Model Exported from COBRA Toolbox (emilpaulitz/PCM): Vitamin B6 metabolism
Organism: Arabidopsis thaliana
9 reactions and 3 genes.

1. pyridoxamine-5'-phosphate:oxygen oxidoreductase (deaminating) (R00277), EC 1.4.3.5
   H2O, water + O2, oxygen + H+, proton + Pyridoxamine phosphate → Ammonia + Hydrogen peroxide + Pyridoxal phosphate  (chloroplast)
   Genes: PPOX [At5g49970]
   Rhea 15817, 15818; KEGG R00277; MetaNetX MNXR103355
   Note: Imported from aragem model, gpr from Uniprot

2. pyridoxal-5'-phosphate phosphohydrolase (R00173), EC 3.1.3.74
   H2O, water + Pyridoxal phosphate ⇌ Orthophosphate + 2 H+, proton + Pyridoxal  (chloroplast)
   Genes: AT2G33255 [At2g33255]
   Rhea 20533, 20534; KEGG R00173; MetaNetX MNXR103368

3. pyridoxine:NADP+ 4-oxidoreductase (R01708), EC 1.1.1.65
   NADP+ + Pyridoxine ⇌ NADPH + H+, proton + Pyridoxal  (chloroplast)
   Genes: PLR1 [At5g53580]
   Rhea 16129, 16130; KEGG R01708; MetaNetX MNXR103366
   Note: Imported from aragem model, gpr from Uniprot

4. ATP:pyridoxal 5'-phosphotransferase (R00174), EC 2.7.1.35
   Adenosine 5-triphosphate + H+, proton + Pyridoxal → Adenosine 5-diphosphate + Pyridoxal phosphate  (chloroplast)
   Rhea 10224, 10225; KEGG R00174; MetaNetX MNXR103361
   Note: Imported from aragem model, gpr from Uniprot

5. ATP:pyridoxine 5'-phosphotransferase (R01909), EC 2.7.1.35
   Adenosine 5-triphosphate + H+, proton + Pyridoxine → Adenosine 5-diphosphate + Pyridoxine phosphate  (chloroplast)
   Rhea 25108, 25109; KEGG R01909; MetaNetX MNXR103362
   Note: Imported from aragem model, gpr from Uniprot

6. pyridoxine 5'-phosphate:oxygen oxidoreductase (R00278), EC 1.4.3.5
   O2, oxygen + Pyridoxine phosphate → Hydrogen peroxide + Pyridoxal phosphate  (chloroplast)
   Genes: PPOX [At5g49970]
   Rhea 15149, 15150; KEGG R00278; MetaNetX MNXR102438
   Note: Imported from aragem model, gpr from Uniprot

7. pyridoxine-5'-phosphate phosphohydrolase (R01911), EC 3.1.3.74
   H2O, water + Pyridoxine phosphate → Orthophosphate + 2 H+, proton + Pyridoxine  (chloroplast)
   Rhea 25112, 25113; KEGG R01911; MetaNetX MNXR102440
   Note: Imported from aragem model, gpr from Uniprot

8. ATP:pyridoxal 5'-phosphotransferase (R02493), EC 2.7.1.35
   Adenosine 5-triphosphate + H+, proton + Pyridoxamine → Adenosine 5-diphosphate + Pyridoxamine phosphate  (chloroplast)
   Rhea 25104, 25105; KEGG R02493; MetaNetX MNXR103357
   Note: Imported from aragem model, gpr from Uniprot

9. pyridoxamine:oxygen oxidoreductase (deaminating) (R01710), EC 1.4.3.5
   H2O, water + O2, oxygen + H+, proton + Pyridoxamine ⇌ Ammonia + Hydrogen peroxide + Pyridoxal  (chloroplast)
   Genes: PPOX [At5g49970]
   Rhea 30775, 30776; KEGG R01710; MetaNetX MNXR103367

Genes: PPOX, PLR1, AT2G33255